De Novo Triacylglycerol Biosynthesis TG(10:0/19:0/14:0) (SMP0026899, PW027774)

Organism: Homo sapiens
Category: Metabolic

Summary
A triglyceride (TG, triacylglycerol, TAG, or triacylglyceride) is an ester derived from glycerol and three fatty acids. Triglycerides are the main constituents of body fat in humans and other animals, as well as vegetable fat. They are also present in the blood to enable the bidirectional transference of adipose fat and blood glucose from the liver, and are a major component of human skin oils. (Wikipedia) De novo biosynthesis of triglycerides is also known as the phosphatidic acid pathway, and it is mainly associated with the liver and adipose tissue. All membrane-localized enzymes are coloured dark green in the image. First, dihydroxyacetone phosphate (or glycerone phosphate) from glycolysis is used by the cytosolic enzyme glycerol-3-phosphate dehydrogenase [NAD(+)] to synthesize sn-glycerol 3-phosphate. Second, the mitochondrial outer membrane enzyme glycerol-3-phosphate acyltransferase esterifies an acyl-group to the sn-1 position of sn-glycerol 3-phosphate to form 1-acyl-sn-glycerol 3-phosphate (lysophosphatidic acid or LPA). The next three steps are localized to the endoplasmic reticulum membrane. The enzyme 1-acyl-sn-glycerol-3-phosphate acyltransferase converts LPA into phosphatidic acid (1,2-diacyl-sn-glycerol 3-phosphate) by esterifying an acyl-group to the sn-2 position of the glycerol backbone. Next, magnesium-dependent phosphatidate phosphatase catalyzes the conversion of phosphatidic acid into diacylglycerol. Last, the enzyme diacylglycerol O-acyltransferase synthesizes triacylglycerol from diacylglycerol and a fatty acyl-CoA.

Reactions
1. NADH + Dihydroxyacetone phosphate + Hydrogen Ion => NAD + Glycerol 3-phosphate; enzyme: Glycerol-3-phosphate dehydrogenase [NAD(+)], cytoplasmic (GPD1)
2. Decanoyl-CoA + Glycerol 3-phosphate => Coenzyme A + LPA(10:0/0:0); enzyme: Glycerol-3-phosphate acyltransferase 1, mitochondrial (GPAM)
3. Nonadecanoyl-CoA + LPA(10:0/0:0) => Coenzyme A + PA(10:0/19:0); enzyme: 1-acyl-sn-glycerol-3-phosphate acyltransferase alpha (AGPAT1)
4. Water + PA(10:0/19:0) => Phosphate + DG(10:0/19:0/0:0); enzyme: Phosphatidate phosphatase LPIN1 (LPIN1)
5. Tetradecanoyl-CoA + DG(10:0/19:0/0:0) => TG(10:0/19:0/14:0) + Coenzyme A; enzyme: Diacylglycerol O-acyltransferase 1 (DGAT1)

Linked pathways
Glycolysis via Dihydroxyacetone phosphate

Proteins
Glycerol-3-phosphate acyltransferase 1, mitochondrial (GPAM, Q9HCL2); Glycerol-3-phosphate dehydrogenase [NAD(+)], cytoplasmic (GPD1, P21695); 1-acyl-sn-glycerol-3-phosphate acyltransferase alpha (AGPAT1, Q99943); Diacylglycerol O-acyltransferase 1 (DGAT1, O75907); Phosphatidate phosphatase LPIN1 (LPIN1, Q14693)

Metabolites
Coenzyme A; DG(10:0/19:0/0:0); Decanoyl-CoA; Dihydroxyacetone phosphate; Glycerol 3-phosphate; Hydrogen Ion; LPA(10:0/0:0); NAD; NADH; Nonadecanoyl-CoA; PA(10:0/19:0); Phosphate; TG(10:0/19:0/14:0); Tetradecanoyl-CoA; Water

References
PMID 18238778, PMID 21873652, PMID 16214399, PMID 8944226, PMID 24549054, PMID 7772607, PMID 14702039, PMID 17974005